Cardiolipin Biosynthesis CL(14:0/14:0/i-19:0/i-21:0) (SMP0273703)

Organism: Mus musculus
Category: Metabolite Pathway / Metabolic

Summary
Cardiolipin (CL) is an important component of the inner mitochondrial membrane where it constitutes about 20% of the total lipid composition. It is essential for the optimal function of numerous enzymes that are involved in mitochondrial energy metabolism (Wikipedia). Cardiolipin biosynthesis occurs mainly in the mitochondria, but there also exists an alternative synthesis route for CDP-diacylglycerol that takes place in the endoplasmic reticulum. This second route may supplement this pathway. All membrane-localized enzymes are coloured dark green in the image. First, dihydroxyacetone phosphate (or glycerone phosphate) from glycolysis is used by the cytosolic enzyme glycerol-3-phosphate dehydrogenase [NAD(+)] to synthesize sn-glycerol 3-phosphate. Second, the mitochondrial outer membrane enzyme glycerol-3-phosphate acyltransferase esterifies an acyl-group to the sn-1 position of sn-glycerol 3-phosphate to form 1-acyl-sn-glycerol 3-phosphate (lysophosphatidic acid or LPA). Third, the enzyme 1-acyl-sn-glycerol-3-phosphate acyltransferase converts LPA into phosphatidic acid (PA or 1,2-diacyl-sn-glycerol 3-phosphate) by esterifying an acyl-group to the sn-2 position of the glycerol backbone. PA is then transferred to the inner mitochondrial membrane to continue cardiolipin synthesis. Fourth, magnesium-dependent phosphatidate cytidylyltransferase catalyzes the conversion of PA into CDP-diacylglycerol. Fifth, CDP-diacylglycerol--glycerol-3-phosphate 3-phosphatidyltransferase synthesizes phosphatidylglycerophosphate (PGP). Sixth, phosphatidylglycerophosphatase and protein-tyrosine phosphatase dephosphorylates PGP to form phosphatidylglycerol (PG). Last, cardiolipin synthase catalyzes the synthesis of cardiolipin by transferring a phosphatidyl group from a second CDP-diacylglycerol to PG. It requires a divalent metal cation cofactor.

References
PMID 3027100, PMID 3755721, PMID 3015943, PMID 1721057, PMID 16682971, PMID 16141072